One subsystem of Generated by homology with MetaCyc database (JunGeng/Microbiota-D3), a genome-scale metabolic model of Lachnospiraceae bacterium: 3 reactions and 5 genes.

1. 2,3-bisphosphoglycerate-independent phosphoglycerate mutase;2,3-bisphosphoglycerate-dependent phosphoglycerate mutase;cofactor-independent phosphoglycerate mutase, EC 5.4.2.12
   2-phospho-D-glycerate <-> 3-phospho-D-glycerate  (system)
   Genes: WP_009250866.1 or WP_009252902.1

2. enolase;phosphoglycerate enolase;phosphopyruvate hydratase, EC 4.2.1.11
   2-phospho-D-glycerate <-> phosphoenolpyruvate + H2O  (system)
   Genes: WP_009251089.1 or WP_009252897.1

3. pyruvate kinase, EC 2.7.1.40
   ADP + phosphoenolpyruvate + H+ -> ATP + pyruvate  (system)
   Genes: WP_009254865.1

Subsystem: photosynthetic 3-hydroxybutanoate biosynthesis (engineered)